YT_bin_29_pep (JianfengLiu1/Biohydrogen_GEMs_iMeta), a genome-scale metabolic model of an organism or community that the file does not name: subsystems with one or two reactions
The model file names no subsystems; reactions are grouped by the subsystem or pathway that their identifiers have in BiGG, VMH, KEGG or MetaCyc, so a group may be only a fragment of its pathway.

Alternate Carbon
- H+ + L-Lactaldehyde + Nicotinamide adenine dinucleotide phosphate - reduced <-> 1,3-Propanediol + Nicotinamide adenine dinucleotide phosphate in the cytosol. 1,3-propanediol dehydrogenase, encoded by YT_bin_29_GM000690.

Riboflavin metabolism
- FMN C17H19N4O9P + H2O -> Phosphate + Riboflavin C17H20N4O6 in the cytosol. Acid phosphatase (FMN) (EC 3.1.3.102, 3.1.3.2), encoded by YT_bin_29_GM000031 or YT_bin_29_GM000630.

Vitamins and Cofactor Biosynthesis
- Coenzyme A + H2O -> 2 H+ + Pantetheine 4'-phosphate + Adenosine 3',5'-bisphosphate in the cytosol. Acyl Carrier Protein Synthase (EC 3.6.1.-), encoded by YT_bin_29_GM000995.
- Flavin adenine dinucleotide reduced + H+ + 5,10-Methylenetetrahydrofolate -> 5-Methyltetrahydrofolate + Flavin adenine dinucleotide oxidized in the cytosol. 5,10-methylenetetrahydrofolate reductase (FADH2) (EC 1.7.99.5), no gene assigned.

Selenoamino acid metabolism
- O-Acetyl-L-serine + Selenide -> Acetate + Selenocysteine in the cytosol. O3-Acetyl-L-serine acetate-lyase (adding hydrogen sulfide), cytosol (EC 2.5.1.47), no gene assigned.
- Nicotinamide adenine dinucleotide phosphate - reduced + Selenocysteine -> L-Alanine + Nicotinamide adenine dinucleotide phosphate + Selenide in the cytosol. Selenocysteine lyase (nadph), encoded by YT_bin_29_GM001300.

Alternate Carbon, Butanediol Metabolism
- R Acetoin + Coenzyme A + Nicotinamide adenine dinucleotide -> Acetaldehyde + Acetyl-CoA + H+ + Nicotinamide adenine dinucleotide - reduced in the cytosol. Acetoin dehydrogenase, encoded by YT_bin_29_GM001680 and YT_bin_29_GM001681.

Nucleotides and nucleic acids
- ATP + Deoxycytidine -> ADP + DCMP + H+ in the cytosol. Deoxycytidine kinase (EC 2.7.1.145, 2.7.1.213, 2.7.1.74), encoded by YT_bin_29_GM000943 or YT_bin_29_GM001357.
- ATP + Deoxyinosine -> ADP + DIMP C10H12N4O7P + H+ in the cytosol. Deoxyinosine kinase, encoded by YT_bin_29_GM000763.

Nucleotides
- DAMP + DATP <-> 2 DADP in the cytosol. Adenylate kinase (d form), encoded by YT_bin_29_GM000138.
- ATP + DIDP; 2'-deoxyinosine-5'-diphosphate(3-) <-> ADP + DITP(4-) in the cytosol. Nucleoside-diphosphate kinase (ATP dIDP) (EC 2.7.4.6), encoded by YT_bin_29_GM001160.

Purine synthesis
- Adenosine + GTP -> AMP + GDP + H+ in the cytosol. Adenosine kinase, encoded by YT_bin_29_GM000323.
- Adenosine + DGTP -> AMP + DGDP + H+ in the cytosol. Adenosine kinase, encoded by YT_bin_29_GM000323.

Alanine and Aspartate Metabolism
- L-Alanine <-> D-Alanine in the cytosol. Alanine racemase (EC 5.1.1.1), encoded by YT_bin_29_GM000988 or YT_bin_29_GM001616 or YT_bin_29_GM001617.
- 2-Oxoglutarate + L-Alanine <-> L-Glutamate + Pyruvate in the cytosol. L-alanine transaminase (EC 2.6.1.2), encoded by YT_bin_29_GM000148 or YT_bin_29_GM001412.

Sulfur metabolism
- Aminoacetaldehyde + H2O + Nicotinamide adenine dinucleotide <-> Glycine + 2 H+ + Nicotinamide adenine dinucleotide - reduced in the cytosol. Aminoacetaldehyde oxidation, no gene assigned.
- Methanethiol + 3 H2O + 3 Nicotinamide adenine dinucleotide phosphate <-> 4 H+ + Methanesulfonate + 3 Nicotinamide adenine dinucleotide phosphate - reduced in the cytosol. Metanesulfonate reductase  NADPH2 (EC 1.8.2.2), no gene assigned.

Methylglyoxal Metabolism
- Dihydroxyacetone phosphate -> Methylglyoxal + Phosphate in the cytosol. Methylglyoxal synthase (EC 4.2.3.3), spontaneous (no gene).
- H+ + Methylglyoxal + Nicotinamide adenine dinucleotide phosphate - reduced -> Acetol cytosol + Nicotinamide adenine dinucleotide phosphate in the cytosol. Aldose reductase (methylglyoxal) (EC 1.1.1.-), encoded by YT_bin_29_GM000650 or YT_bin_29_GM000885.

Ubiquinone Biosynthesis
- 2-Demethylmenaquinone 8 + S-Adenosyl-L-methionine + H+ -> S-Adenosyl-L-homocysteine + Menaquinol 8 in the cytosol. S-adenosylmethione:2-demthylmenaquinone methyltransferase (menaquinone 8), no gene assigned.

beta-Alanine metabolism
- Beta-Alanine + Pyruvate <-> L-Alanine + Malonate semialdehyde in the cytosol. B alanine pyruvate aminotransferase (EC 2.6.1.18), no gene assigned.

Cofactor and Prosthetic Group Biosynthesis, Pantothenate and CoA Biosynthesis
- ATP + H+ + Pantetheine 4'-phosphate -> Dephospho-CoA + Diphosphate in the cytosol. ATP:pantetheine-4'-phosphate adenylyltransferase (EC 2.7.7.3), encoded by YT_bin_29_GM001182.

arsenate detoxification II
- Arsenate + Reduced thioredoxin + 2 H+ -> Arsenite + H2O + Oxidized thioredoxin in the cytosol. Arsenate reductase (thioredoxin) (EC 1.20.4.1, 1.20.4.4), encoded by YT_bin_29_GM001161.

Carbohydrates and related molecules
- Cellobiose + H2O -> 2 D-Glucose in the extracellular space. Beta glucosidase  cellobiose (EC 3.2.1.21, 3.2.1.74), encoded by YT_bin_29_GM000391.

Lysine degradation
- Acetoacetate + Butanoyl-CoA -> Acetoacetyl-CoA + Butyrate (n-C4:0) in the cytosol. BUTCT2, encoded by YT_bin_29_GM001245 and YT_bin_29_GM001246.

Alternate Carbon and Nitrogen source, D Amino acids Metabolism
- Flavin adenine dinucleotide oxidized + H2O + D-Methionine -> 2-keto-4-methylthiobutyrate + Flavin adenine dinucleotide reduced + Ammonium in the cytosol. D Amino acid dehydrogenase  D met, no gene assigned.

Secondary transporters
- 2-Dehydro-3-deoxy-D-gluconate [extracellular space] + H+ [extracellular space] -> 2-Dehydro-3-deoxy-D-gluconate [cytosol] + H+ [cytosol]. 2-dehydro-3-deoxy-D-gluconate transport via proton symport, reversible, no gene assigned.

Glyoxylate and dicarboxylate metabolism
- 4 Hydroxy 2 oxoglutarate <-> Glyoxylate + Pyruvate in the cytosol. 2-dehydro-3-deoxy-phosphogluconate aldolase (EC 4.1.3.16, 4.1.3.42), encoded by YT_bin_29_GM001542.
- Glyoxylate + H2O + O2 -> Hydrogen peroxide + H+ + Oxalate in the cytosol. Glyoxylate dehydrogenase (EC 1.2.3.5), encoded by YT_bin_29_GM001391.

Glycerolipid metabolism
- ATP + Dihydroxyacetone -> ADP + Dihydroxyacetone phosphate + H+ in the cytosol. Dihydroxyacetone kinase (EC 2.7.1.29), encoded by YT_bin_29_GM000358.

Lysine biosynthesis
- 2,3-Dihydrodipicolinate + H+ + Nicotinamide adenine dinucleotide - reduced -> Nicotinamide adenine dinucleotide + 2,3,4,5-Tetrahydrodipicolinate in the cytosol. Dihydrodipicolinate reductase (NADH) reversible (EC 1.3.1.26), no gene assigned.

Folate biosynthesis
- Dihydroneopterin -> 2 Amino 4 hydroxy 6 hydroxymethyl 7 8 dihydropteridine + Glycolaldehyde in the cytosol. Dihydroneopterin aldolase, no gene assigned.
- 2 Amino 4 hydroxy 6 hydroxymethyl 7 8 dihydropteridine + 4-Aminobenzoate -> Dihydropteroate + H2O in the cytosol. Dihydropteroate synthase, encoded by YT_bin_29_GM000626.

Pyrimidine catabolism
- 5,6-dihydrouracil + H2O -> N-Carbamoyl-beta-alanine + H+ in the cytosol. Dihydropyrimidinase (5,6-dihydrouracil) (EC 3.5.2.2), encoded by YT_bin_29_GM001365 or YT_bin_29_GM001546.

Lipids
- Acetoacetyl-CoA + H+ + Nicotinamide adenine dinucleotide - reduced <-> S 3 Hydroxybutyryl CoA + Nicotinamide adenine dinucleotide in the cytosol. 3 hydroxyacyl CoA dehydrogenase  acetoacetyl CoA (EC 1.1.1.35), encoded by YT_bin_29_GM001250.
- S 3 Hydroxybutyryl CoA <-> Crotonoyl-CoA + H2O in the cytosol. 3 hydroxyacyl CoA dehydratase  3 hydroxybutanoyl CoA (EC 4.2.1.150, 4.2.1.17, 4.2.1.55), no gene assigned.

Energy Metabolism
- Flavin adenine dinucleotide reduced + Menaquinone 8 -> Flavin adenine dinucleotide oxidized + Menaquinol 8 in the cytosol. Menaquinone:FAD oxidoreductase, encoded by YT_bin_29_GM001247.
- Hydrogen [cytosol] + 2 H+ [cytosol] + Menaquinone 8 [cytosol] -> 2 H+ [extracellular space] + Menaquinol 8 [cytosol]. Hydrogenase (menaquinone8: 2 protons), encoded by YT_bin_29_GM001102.

Methane metabolism
- Formate + Nicotinamide adenine dinucleotide -> CO2 + Nicotinamide adenine dinucleotide - reduced in the cytosol. Formate dehydrogenase (EC 1.2.1.2), encoded by YT_bin_29_GM001565.

Photosynthesis
- 2 Reduced ferredoxin + H+ + Nicotinamide adenine dinucleotide phosphate <-> 2 Oxidized ferredoxin + Nicotinamide adenine dinucleotide phosphate - reduced in the cytosol. Ferredoxin---NADP+ reductase (EC 1.18.1.2), no gene assigned.

Glycine, serine and threonine metabolism
- Glycine + H+ + Lipoylprotein S2X -> S Aminomethyldihydrolipoylprotein CH6NS2X + CO2 in the cytosol. Glycine-cleavage complex (EC 1.4.4.2), encoded by YT_bin_29_GM000504 or (YT_bin_29_GM000478 and YT_bin_29_GM000504) or (YT_bin_29_GM000478 and YT_bin_29_GM000504 and YT_bin_29_GM000505).
- L-Serine <-> D-Serine in the cytosol. Serine racemase (EC 5.1.1.10, 5.1.1.18), encoded by YT_bin_29_GM001616.

One carbon pool by folate
- S Aminomethyldihydrolipoylprotein CH6NS2X + 5,6,7,8-Tetrahydrofolate -> Dihydrolipolprotein H2S2X + 5,10-Methylenetetrahydrofolate + Ammonium in the cytosol. Glycine cleavage complex (EC 2.1.2.10), encoded by YT_bin_29_GM000504.
- Reduced ferredoxin + 3 H+ + 5,10-Methylenetetrahydrofolate -> 5-Methyltetrahydrofolate + Oxidized ferredoxin in the cytosol. MRF, no gene assigned.

Alternate Carbon, Ascorbate and Aldarate Metabolism
- D-Glucuronate + H2O + Nicotinamide adenine dinucleotide <-> D-Glucarate + 2 H+ + Nicotinamide adenine dinucleotide - reduced in the cytosol. Glucoronate dehydrogenase, no gene assigned.

Glucan Metabolism
- Beta-1,3/1,4-glucan (Barley, n=4, Glc beta1->3,4 Glc) + 3 H2O -> 4 D-Glucose in the cytosol. Glucan hydrolysis by beta-1,4- and beta-1,3 glucosidase, encoded by YT_bin_29_GM000221.
- Beta-1,3/1,4-glucan (Barley, n=6, Glc beta1->3,4 Glc) + 5 H2O -> 6 D-Glucose in the cytosol. Glucan hydrolysis by beta-1,4- and beta-1,3 glucosidase, encoded by YT_bin_29_GM000221.

Glyoxylate Metabolism
- ATP + (R)-Glycerate -> 3-Phospho-D-glycerate + ADP + H+ in the cytosol. Glycerate kinase (EC 2.7.1.31), encoded by YT_bin_29_GM000067.
- ATP + Coenzyme A + Oxalate <-> AMP + Oxalyl-CoA + Diphosphate in the cytosol. OXACOAL (EC 6.2.1.8), no gene assigned.

Hydrogen production
- H+ + Nicotinamide adenine dinucleotide phosphate - reduced <-> Hydrogen + Nicotinamide adenine dinucleotide phosphate in the cytosol. Bidirectional [NiFe] Hydrogenase (EC 1.12.1.3, 1.12.1.5), encoded by YT_bin_29_GM001566 and YT_bin_29_GM001567.

Cholesterol metabolism
- Acetoacetyl-CoA + Acetyl-CoA + H2O -> Coenzyme A + H+ + Hydroxymethylglutaryl CoA in the cytosol. Hydroxymethylglutaryl CoA synthase (EC 2.3.3.10), encoded by YT_bin_29_GM000802.

Laminarine Metabolism
- H2O + Laminaribiose -> 2 D-Glucose in the cytosol. Laminaribiase, encoded by YT_bin_29_GM000221.

Fatty Acid Metabolism
- H+ + Malonyl CoA -> Acetyl-CoA + CO2 in the cytosol. Malonyl-CoA Decarboxylase cytoplasmic (EC 4.1.1.9), encoded by YT_bin_29_GM000069.

Cysteine and methionine metabolism
- L-Methionine <-> D-Methionine in the cytosol. METRR, encoded by YT_bin_29_GM001616.

Alanine, aspartate and glutamate metabolism
- H+ + Malonate semialdehyde <-> Acetaldehyde + CO2 in the cytosol. MSADC, no gene assigned.

Oxidoreduction of electron transfer metabolites
- 4.5 H+ [cytosol] + Nicotinamide adenine dinucleotide - reduced [cytosol] + Ubiquinone-8 [cytosol] -> 3.5 H+ [extracellular space] + Nicotinamide adenine dinucleotide [cytosol] + Ubiquinol-8 [cytosol]. NADH dehydrogenase (ubiquinone-8 & 3.5 protons) (EC 1.6.5.3), encoded by YT_bin_29_GM001569 and YT_bin_29_GM001572.

Nicotinate and nicotinamide metabolism
- H+ + Nicotinate + 5-Phospho-alpha-D-ribose 1-diphosphate <-> Nicotinate D-ribonucleotide + Diphosphate in the cytosol. NAPRTase (rev) (EC 2.4.2.11), no gene assigned.

Other
- H+ + Ammonia <-> Ammonium in the cytosol. Ammomnium proton dissociation, spontaneous (no gene).

Other Amino Acid Metabolism
- H+ + Ammonium hydroxide <-> H2O + Ammonium in the cytosol. NH4OH dissociation, no gene assigned.

Biomass and maintenance functions
- ATP + H2O -> ADP + H+ + Phosphate in the cytosol. Nucleoside-triphosphatase (ATP) (EC 3.6.1.15, 3.6.1.3, 3.6.1.5, 3.6.1.8, 3.6.3.1, 3.6.3.10, 3.6.3.11, 3.6.3.12, 3.6.3.14, 3.6.3.15, 3.6.3.16, 3.6.3.17, 3.6.3.18, 3.6.3.19, 3.6.3.2, 3.6.3.20, 3.6.3.21, 3.6.3.22, 3.6.3.23, 3.6.3.24, 3.6.3.25, 3.6.3.26, 3.6.3.27, 3.6.3.28, 3.6.3.29, 3.6.3.3, 3.6.3.30, 3.6.3.31, 3.6.3.32, 3.6.3.33, 3.6.3.34, 3.6.3.35, 3.6.3.36, 3.6.3.37, 3.6.3.38, 3.6.3.39, 3.6.3.4, 3.6.3.40, 3.6.3.41, 3.6.3.42, 3.6.3.43, 3.6.3.44, 3.6.3.46, 3.6.3.47, 3.6.3.48, 3.6.3.49, 3.6.3.5, 3.6.3.50, 3.6.3.51, 3.6.3.52, 3.6.3.53, 3.6.3.54, 3.6.3.6, 3.6.3.7, 3.6.3.8, 3.6.3.9, 3.6.4.1, 3.6.4.10, 3.6.4.11, 3.6.4.12, 3.6.4.13, 3.6.4.2, 3.6.4.3, 3.6.4.4, 3.6.4.5, 3.6.4.6, 3.6.4.7, 3.6.4.8, 3.6.4.9), encoded by YT_bin_29_GM000470 or YT_bin_29_GM000774.
- ATP + H2O -> ADP + H+ + Phosphate in the cytosol. ATP maintenance requirement (EC 3.6.1.15, 3.6.1.3, 3.6.1.5), no gene assigned.

Valine, leucine and isoleucine degradation
- 4-Methyl-2-oxopentanoate + Coenzyme A + Nicotinamide adenine dinucleotide <-> CO2 + Isovaleryl-CoA + Nicotinamide adenine dinucleotide - reduced in the cytosol. 2-oxoisovalerate dehydrogenase (acylating; 4-methyl-2-oxopentaoate) (EC 1.2.1.25), encoded by YT_bin_29_GM001078 or (YT_bin_29_GM001077 and YT_bin_29_GM001681).
- 3-Methyl-2-oxobutanoate + Coenzyme A + Nicotinamide adenine dinucleotide -> CO2 + Isobutyryl-CoA + Nicotinamide adenine dinucleotide - reduced in the cytosol. 2-oxoisovalerate dehydrogenase (acylating; 3-methyl-2-oxobutanoate) (EC 1.2.1.25), encoded by YT_bin_29_GM001078 or (YT_bin_29_GM001077 and YT_bin_29_GM001681).

Gluconeogenesis
- H+ + Lipoamide + Pyruvate -> S-Acetyldihydrolipoamide + CO2 in the cytosol. Pyruvate dehydrogenase (lipoamide) (EC 1.2.4.1), encoded by YT_bin_29_GM001077 or (YT_bin_29_GM000716 and YT_bin_29_GM001077).
- S-Acetyldihydrolipoamide + Coenzyme A <-> Acetyl-CoA + Dihydrolipoamide in the cytosol. Pyruvate dehydrogenase (dihydrolipoamide) reversible (EC 2.3.1.12, 2.3.1.168), encoded by YT_bin_29_GM001077 or YT_bin_29_GM001341.

TCA cycle
- Dihydrolipoamide + Nicotinamide adenine dinucleotide -> H+ + Lipoamide + Nicotinamide adenine dinucleotide - reduced in the cytosol. Pyruvate dehydrogenase (dihydrolipoamide dehydrogenase) reversible (EC 1.8.1.4), encoded by YT_bin_29_GM000716.

Energy Production and Conversion
- ATP + Sedoheptulose 7-phosphate -> ADP + Sedoheptulose 1,7-bisphosphate + H+ in the cytosol. Phosphofructokinase (s7p), encoded by YT_bin_29_GM000574.

Carbohydrate Metabolism
- 2-Phosphoglycolate + H2O -> Glycolate + Phosphate in the cytosol. Phosphoglycolate phosphatase, encoded by YT_bin_29_GM000578.

Propanoate metabolism
- ATP + Bicarbonate + Propanoyl-CoA -> ADP + H+ + (S)-Methylmalonyl-CoA + Phosphate in the cytosol. Propionyl-CoA carboxylase (EC 6.4.1.3), encoded by YT_bin_29_GM000069.

PEP-dependent transporter
- Phosphoenolpyruvate [cytosol] + D-Sorbitol [extracellular space] -> Pyruvate [cytosol] + D-Sorbitol 6-phosphate [cytosol]. D-sorbitol transport via PEP:Pyr PTS, encoded by YT_bin_29_GM001254.

Sulfur Cysteine and methionine metabolism
- 6 Reduced ferredoxin + 8 H+ + Sulfite -> 6 Oxidized ferredoxin + 3 H2O + Hydrogen sulfide in the cytosol. Ferredoxin-sulfite reductase (EC 1.8.7.1), no gene assigned.

Thiamine metabolism
- ATP + Thiamin -> AMP + H+ + Thiamine diphosphate in the cytosol. Thiamine diphosphokinase (EC 2.7.6.2), encoded by YT_bin_29_GM000601.

Aminosugar metabolism
- UDP-N-acetyl-D-glucosamine <-> UDP-N-acetyl-D-galactosamine in the cytosol. UDP-N-acetylglucosamine 4-epimerase (EC 5.1.3.2, 5.1.3.7), no gene assigned.

Cell Wall/Membrane/Envelope Metabolism
- N-Acetyl-D-glucosamine 1-phosphate + UTP + H+ -> Diphosphate + UDP-N-acetyl-D-glucosamine in the cytosol. UDP-N-acetylglucosamine diphosphorylase, encoded by YT_bin_29_GM000247.
- Phosphoenolpyruvate + UDP-N-acetyl-D-glucosamine -> Phosphate + UDP-N-acetyl-3-O-(1-carboxyvinyl)-D-glucosamine in the cytosol. UDP-N-acetylglucosamine 1-carboxyvinyltransferase, encoded by YT_bin_29_GM001116.

Stickland Reaction
- 3-Methyl-2-oxobutanoate + Coenzyme A + Oxidized ferredoxin -> CO2 + Reduced ferredoxin + H+ + Isobutyryl-CoA in the cytosol. VOR2bE, encoded by YT_bin_29_GM000480.

Channel-type facilitator
- Zinc [extracellular space] -> Zinc [cytosol]. Cation Diffusion Facilitator (Cdf) Tcdb:2.A.4.2.3, encoded by YT_bin_29_GM000131 or YT_bin_29_GM000689.